One subsystem of SRR9222002.asm1 (Gibbons-Lab/2021_microbiome_course_data), a genome-scale metabolic model of an organism or community that the file does not name: 3 reactions and 3 genes.
The model file names no subsystems; reactions are grouped by the subsystem or pathway that their identifiers have in BiGG, VMH, KEGG or MetaCyc, so a group may be only a fragment of its pathway.

reaction | equation | compartment | EC | gene rule | PMID
Geranylgeranyltranstransferase | Geranylgeranyl diphosphate + Isopentenyl diphosphate → All trans Pentaprenyl diphosphate + Diphosphate | cytosol | 2.5.1.81 | k141_23_67 or k141_86_128 | -
Trans pentaprenyltranstransferase | Isopentenyl diphosphate + All trans Pentaprenyl diphosphate → All trans Hexaprenyl diphosphate + Diphosphate | cytosol | 2.5.1.- | k141_86_128 | -
2C-methyl-D-erythritol 2,4 cyclodiphosphate dehydratase | 2-C-methyl-D-erythritol 2,4-cyclodiphosphate + NADPH → 1-hydroxy-2-methyl-2-(E)-butenyl 4-diphosphate + H2O + NADP+ | cytosol | - | k141_68_6 | -

Genes: k141_23_67, k141_86_128, k141_68_6

Subsystem: Terpenoid backbone biosynthesis